AGORA2 Streptococcus pneumoniae GA47360: Glycerophospholipid metabolism
Organism: Streptococcus pneumoniae GA47360
110 reactions and 14 genes.

- 14-methyl-hexa-decanoyl-ACP + CoA ⇌ acyl carrier protein + fa12coa,Anteiso-C17:0 CoA Anteisoheptadecanoyl-CoA in the cytosol. 14-methyl-hexa-decanoyl-ACP[acyl-carrier-protein] transferase (EC 2.3.1.180), encoded by SPAR92_RS05310. MetaNetX MNXR53361.
- 2-methylbutanoyl-CoA(4-) + acyl carrier protein ⇌ 2-methylbutanoyl-ACP,2-methylbutyryl-ACP + CoA in the cytosol. 2-methylbutanoyl-CoA[acyl-carrier-protein] transferase (EC 2.3.1.180), encoded by SPAR92_RS05310. MetaNetX MNXR53357.
- 12-methyl-tetra-decanoyl-ACP + CoA ⇌ acyl carrier protein + fa4coa,Anteiso-C15:0 CoA Anteisopentadecanoyl-CoA in the cytosol. 12-methyl-tetra-decanoyl-ACP[acyl-carrier-protein] transferase (EC 2.3.1.180), encoded by SPAR92_RS05310. MetaNetX MNXR53360.
- acyl carrier protein + isobutyryl-CoA(4-) ⇌ 2-methylpropionyl-ACP,isobutyryl-ACP + CoA in the cytosol. 2-methylpropionyl-CoA[acyl-carrier-protein] transferase (EC 2.3.1.180), encoded by SPAR92_RS05310. MetaNetX MNXR53359.
- 14-methyl-pentadecanoyl-ACP + CoA ⇌ acyl carrier protein + fa6coa,Iso-C16:0 CoA Isohexadecanoyl-CoA in the cytosol. 14-methyl-pentadecanoyl-ACP[acyl-carrier-protein] transferase (EC 2.3.1.180), encoded by SPAR92_RS05310. MetaNetX MNXR53365.
- 15-methyl-hexa-decanoyl-ACP + CoA ⇌ acyl carrier protein + fa11coa, Iso-C17:0 CoA Isoheptadecanoyl-CoA in the cytosol. 15-methyl-hexa-decanoyl-ACP[acyl-carrier-protein] transferase (EC 2.3.1.180), encoded by SPAR92_RS05310. MetaNetX MNXR53363.
- 13-methyl-tetra-decanoyl-ACP + CoA ⇌ acyl carrier protein + fa3coa,Iso-C15:0 CoA Isopentadecanoyl-CoA in the cytosol. 13-methyl-tetra-decanoyl-ACP[acyl-carrier-protein] transferase (EC 2.3.1.180), encoded by SPAR92_RS05310. MetaNetX MNXR53362.
- 12-methyl-tridecanoyl-ACP + CoA ⇌ acyl carrier protein + fa1coa,Iso-C14:0 CoA Isotetradecanoyl-CoA in the cytosol. 12-methyl-tridecanoyl-ACP[acyl-carrier-protein] transferase (EC 2.3.1.180), encoded by SPAR92_RS05310. MetaNetX MNXR53364.
- acyl carrier protein + Isovaleryl-CoA ⇌ 3-methylbutanoyl-ACP,isovaleryl-ACP + CoA in the cytosol. 3-methylbutanoyl-CoA[acyl-carrier-protein] transferase (EC 2.3.1.180), encoded by SPAR92_RS05310. MetaNetX MNXR53358.
- CoA + Palmitoyl-ACP (n-C16:0ACP) ⇌ acyl carrier protein + Palmitoyl-CoA (n-C16:0CoA) in the cytosol. hexadecanoyl-ACP[acyl-carrier-protein] transferase (EC 2.3.1.180), encoded by SPAR92_RS05310. MetaNetX MNXR78083.
- CoA + Octadecanoyl-ACP (n-C18:0ACP) ⇌ acyl carrier protein + Stearoyl-CoA (n-C18:0CoA) in the cytosol. stearyl-ACP[acyl-carrier-protein] transferase (EC 2.3.1.180), encoded by SPAR92_RS05310. MetaNetX MNXR53368.
- CoA + Myristoyl-ACP (n-C14:0ACP) ⇌ acyl carrier protein + Tetradecanoyl-CoA (n-C14:0CoA) in the cytosol. tetradecanoyl-ACP[acyl-carrier-protein] transferase (EC 2.3.1.180), encoded by SPAR92_RS05310. MetaNetX MNXR53366.
- Glycerol 3-phosphate + H+ + fa1coa,Iso-C14:0 CoA Isotetradecanoyl-CoA → 1-isotetradecanoyl-sn-glycerol 3-phosphate (12-methyl-tridecanoyl, iso-C14) + CoA in the cytosol. isotetradecanoyl-glycerol-3-phosphate O-acyltransferase (EC 2.3.1.15), encoded by SPAR92_RS03535 and SPAR92_RS07295. MetaNetX MNXR28664.
- Glycerol 3-phosphate + H+ + fa3coa,Iso-C15:0 CoA Isopentadecanoyl-CoA → 1-isopentadecanoyl-sn-glycerol 3-phosphate (13-methyl-tetradecanoyl, iso-C15) + CoA in the cytosol. isopentadecanoyl-glycerol-3-phosphate O-acyltransferase (EC 2.3.1.15), encoded by SPAR92_RS03535 and SPAR92_RS07295. MetaNetX MNXR28665.
- 1-isoheptadecanoyl-sn-glycerol 3-phosphate (15-methyl-hexadecanoyl, iso-C17) + fa11coa, Iso-C17:0 CoA Isoheptadecanoyl-CoA → CoA + 1,2-diisoheptadecanoyl-sn-glycerol 3-phosphate (15-methyl-hexadecanoyl, iso-C17) in the cytosol. isoheptadecanoyl-1-acylglycerol-3-phosphate O-acyltransferase (EC 2.3.1.51), no gene assigned. MetaNetX MNXR28672.
- CTP + H+ + 1,2-diisoheptadecanoyl-sn-glycerol 3-phosphate (15-methyl-hexadecanoyl, iso-C17) → CDP-1,2-diisoheptadecanoylglycerol (15-methyl-hexadecanoyl, iso-C17) + Diphosphate in the cytosol. isoheptadecanoyl-phosphatidate cytidylyltransferase (EC 2.7.7.41), encoded by SPAR92_RS04595. MetaNetX MNXR80501.
- CDP-1,2-diisoheptadecanoylglycerol (15-methyl-hexadecanoyl, iso-C17) + Glycerol 3-phosphate → CMP + H+ + Phosphatidylglycerophosphate (15-methyl-hexadecanoyl, iso-C17) in the cytosol. isoheptadecanoyl-CDPdiacylglycerolsn-glycerol-3-phosphate 3-phosphatidyltransferase (EC 2.7.8.5), encoded by SPAR92_RS14065. MetaNetX MNXR28716.
- H2O + Phosphatidylglycerophosphate (15-methyl-hexadecanoyl, iso-C17) → Phosphatidylglycerol (15-methyl-hexadecanoyl, iso-C17) + phosphate in the cytosol. isoheptadecanoyl-Phosphatidylglycerophosphate phosphohydrolase (EC 3.1.3.27), encoded by SPAR92_RS12400. MetaNetX MNXR28722.
- 2 Phosphatidylglycerol (15-methyl-hexadecanoyl, iso-C17) ⇌ cardiolipin (15-methyl-hexadecanoyl, iso-C17) + Glycerol in the cytosol. isoheptadecanoyl-cardiolipin synthase (EC 2.7.8.-), encoded by SPAR92_RS04295. MetaNetX MNXR80556.
- 2 Phosphatidylglycerol (ditetradecanoyl, n-C14:0) ⇌ cardiolipin (tetratetradecanoyl, n-C14:0) + Glycerol in the cytosol. myristoyl-cardiolipin synthase (EC 2.7.8.-), encoded by SPAR92_RS04295. MetaNetX MNXR94338.
- 2 Phosphatidylglycerol (dihexadecanoyl, n-C16:0) ⇌ cardiolipin (tetrahexadecanoyl, n-C16:0) + Glycerol in the cytosol. palmitoyl-cardiolipin synthase (EC 2.7.8.-), encoded by SPAR92_RS04295. MetaNetX MNXR80553.
- 2 Phosphatidylglycerol (dioctadecanoyl, n-C18:0) ⇌ cardiolipin (tetraoctadecanoyl, n-C18:0) + Glycerol in the cytosol. stearoyl-cardiolipin synthase (EC 2.7.8.-), encoded by SPAR92_RS04295. MetaNetX MNXR80555.
- 2 Phosphatidylglycerol (12-methyl-tetradecanoyl, anteiso-C15) ⇌ cardiolipin (12-methyl-tetradecanoyl, anteiso-C15) + Glycerol in the cytosol. anteisopentadecanoyl-cardiolipin synthase (EC 2.7.8.-), encoded by SPAR92_RS04295. MetaNetX MNXR80560.
- 2 Phosphatidylglycerol (14-methyl-hexadecanoyl, anteiso-C17) ⇌ cardiolipin (14-methyl-hexadecanoyl, anteiso-C17) + Glycerol in the cytosol. anteisoheptadecanoyl-cardiolipin synthase (EC 2.7.8.-), encoded by SPAR92_RS04295. MetaNetX MNXR80557.
- 2 Phosphatidylglycerol (12-methyltridecanoyl, iso-C14) ⇌ cardiolipin (12-methyl-tridecanoyl, iso-C14) + Glycerol in the cytosol. isotetradecanoyl-cardiolipin synthase (EC 2.7.8.-), encoded by SPAR92_RS04295. MetaNetX MNXR80558.
- 2 Phosphatidylglycerol (13-methyltetradecanoyl, iso-C15) ⇌ cardiolipin (13-methyl-tetradecanoyl, iso-C15) + Glycerol in the cytosol. isopentadecanoyl-cardiolipin synthase (EC 2.7.8.-), encoded by SPAR92_RS04295. MetaNetX MNXR80559.
- 2 Phosphatidylglycerol (14-methylpentadecanoyl, iso-C16) ⇌ cardiolipin (14-methyl-pentadecanoyl, iso-C16) + Glycerol in the cytosol. isohexadecanoyl-cardiolipin synthase (EC 2.7.8.-), encoded by SPAR92_RS04295. MetaNetX MNXR80561.
- Glycerol + NAD+ → glycerone + H+ + NADH in the cytosol. Glycerol dehydrogenase (EC 1.1.1.6), encoded by SPAR92_RS04555. MetaNetX MNXR69172.
- ATP + Glycerol → ADP + Glycerol 3-phosphate + H+ in the cytosol. Glycerol Kinase (EC 2.7.1.30), encoded by SPAR92_RS13890. Rhea 21647; KEGG R00847; MetaNetX MNXR100348.
- Dodecanoyl-ACP (n-C12:0ACP) + Glycerol 3-phosphate → 1-acyl-sn-glycerol 3-phosphate(2-) + acyl carrier protein in the cytosol. glycerol-3-phosphate acyltransferase (C12:0) (EC 2.3.1.15), encoded by SPAR92_RS03535 and SPAR92_RS07295. MetaNetX MNXR55513.
- Glycerol 3-phosphate + Myristoyl-ACP (n-C14:0ACP) → 1-tetradecanoyl-sn-glycerol 3-phosphate + acyl carrier protein in the cytosol. glycerol-3-phosphate acyltransferase (C14:0) (EC 2.3.1.15), encoded by SPAR92_RS03535 and SPAR92_RS07295. MetaNetX MNXR69065.
- Glycerol 3-phosphate + cis-tetradec-7-enoyl-[acyl-carrier protein] (n-C14:1) → 1-tetradec-7-enoyl-sn-glycerol 3-phosphate + acyl carrier protein in the cytosol. glycerol-3-phosphate acyltransferase (C14:1) (EC 2.3.1.15), encoded by SPAR92_RS03535 and SPAR92_RS07295. MetaNetX MNXR69066.
- Glycerol 3-phosphate + Palmitoyl-ACP (n-C16:0ACP) → 1-hexadecanoyl-sn-glycerol 3-phosphate + acyl carrier protein in the cytosol. glycerol-3-phosphate acyltransferase (C16:0) (EC 2.3.1.15), encoded by SPAR92_RS03535 and SPAR92_RS07295. MetaNetX MNXR69067.
- Glycerol 3-phosphate + cis-hexadec-9-enoyl-[acyl-carrier protein] (n-C16:1) → 1-hexadec-9-enoyl-sn-glycerol 3-phosphate + acyl carrier protein in the cytosol. glycerol-3-phosphate acyltransferase (C16:1) (EC 2.3.1.15), encoded by SPAR92_RS03535 and SPAR92_RS07295. MetaNetX MNXR82925.
- Glycerol 3-phosphate + Octadecanoyl-ACP (n-C18:0ACP) → 1-octadecanoyl-sn-glycerol 3-phosphate + acyl carrier protein in the cytosol. glycerol-3-phosphate acyltransferase (C18:0) (EC 2.3.1.15), encoded by SPAR92_RS03535 and SPAR92_RS07295. MetaNetX MNXR82926.
- 1-octadecanoyl-sn-glycerol 3-phosphate + Octadecanoyl-ACP (n-C18:0ACP) → acyl carrier protein + 1,2-dioctadecanoyl-sn-glycerol 3-phosphate in the cytosol. 1-octadecanoyl-sn-glycerol 3-phosphate O-acyltransferase (n-C18:0) (EC 2.3.1.51), no gene assigned. MetaNetX MNXR81586.
- CTP + H+ + 1,2-dioctadecanoyl-sn-glycerol 3-phosphate → CDP-1,2-dioctadecanoylglycerol + Diphosphate in the cytosol. CDP-diacylglycerol synthetase (n-C18:0) (EC 2.7.7.41), encoded by SPAR92_RS04595. MetaNetX MNXR82154.
- CDP-1,2-dioctadecanoylglycerol + Glycerol 3-phosphate → CMP + H+ + Phosphatidylglycerophosphate (dioctadecanoyl, n-C18:0) in the cytosol. Phosphatidylglycerol synthase (n-C18:0) (EC 2.7.8.5), encoded by SPAR92_RS14065. MetaNetX MNXR69698.
- H2O + Phosphatidylglycerophosphate (dioctadecanoyl, n-C18:0) → Phosphatidylglycerol (dioctadecanoyl, n-C18:0) + phosphate in the cytosol. phosphatidylglycerol phosphate phosphatase (n-C18:0) (EC 3.1.3.27), encoded by SPAR92_RS12400. MetaNetX MNXR69686.
- CDP-1,2-dioctadecanoylglycerol + L-serine → CMP + H+ + phosphatidylserine (dioctadecanoyl, n-C18:0) in the cytosol. Phosphatidylserine syntase (n-C18:0) (EC 2.7.8.8), no gene assigned. MetaNetX MNXR69817.
- H+ + phosphatidylserine (dioctadecanoyl, n-C18:0) → CO2 + phosphatidylethanolamine (dioctadecanoyl, n-C18:0) in the cytosol. Phosphatidylserine decarboxylase (n-C18:0) (EC 4.1.1.65), no gene assigned. MetaNetX MNXR69806.
- H2O + 1,2-dioctadecanoyl-sn-glycerol 3-phosphate → 1,2-Diacyl-sn-glycerol (dioctadecanoyl, n-C18:0) + phosphate in the cytosol. Phosphatidate phosphatase (n-C18:0) (EC 3.1.3.4), no gene assigned. MetaNetX MNXR94236.
- 1,2-Diacyl-sn-glycerol (dioctadecanoyl, n-C18:0) + ATP → ADP + H+ + 1,2-dioctadecanoyl-sn-glycerol 3-phosphate in the cytosol. diacylglycerol kinase (n-C18:0) (EC 2.7.1.107), encoded by SPAR92_RS07905. MetaNetX MNXR94183.
- Glycerol 3-phosphate + cis-octadec-11-enoyl-[acyl-carrier protein] (n-C18:1) → 1-octadec-11-enoyl-sn-glycerol 3-phosphate + acyl carrier protein in the cytosol. glycerol-3-phosphate acyltransferase (C18:1) (EC 2.3.1.15), encoded by SPAR92_RS07295 and SPAR92_RS03535. MetaNetX MNXR82928.
- fa4coa,Anteiso-C15:0 CoA Anteisopentadecanoyl-CoA + Glycerol 3-phosphate + H+ → 1-anteisopentadecanoyl-sn-glycerol 3-phosphate (12-methyl-tetradecanoyl, anteiso-C15) + CoA in the cytosol. anteisopentadecanoyl-glycerol-3-phosphate O-acyltransferase (EC 2.3.1.15), encoded by SPAR92_RS03535 and SPAR92_RS07295. MetaNetX MNXR28666.
- fa12coa,Anteiso-C17:0 CoA Anteisoheptadecanoyl-CoA + Glycerol 3-phosphate → 1-anteisoheptadecanoyl-sn-glycerol 3-phosphate (14-methyl-hexadecanoyl, anteiso-C17) + CoA in the cytosol. anteisoheptadecanoyl-glycerol-3-phosphate O-acyltransferase (EC 2.3.1.15), encoded by SPAR92_RS07295 and SPAR92_RS03535. MetaNetX MNXR28663.
- 1-anteisoheptadecanoyl-sn-glycerol 3-phosphate (14-methyl-hexadecanoyl, anteiso-C17) + fa12coa,Anteiso-C17:0 CoA Anteisoheptadecanoyl-CoA → CoA + 1,2-dianteisoheptadecanoyl-sn-glycerol 3-phosphate (14-methyl-hexadecanoyl, anteiso-C17) in the cytosol. anteisoheptadecanoyl-1-acylglycerol-3-phosphate O-acyltransferase (EC 2.3.1.51), no gene assigned. MetaNetX MNXR28671.
- CTP + H+ + 1,2-dianteisoheptadecanoyl-sn-glycerol 3-phosphate (14-methyl-hexadecanoyl, anteiso-C17) → CDP-1,2-dianteisoheptadecanoylglycerol (14-methyl-hexadecanoyl, anteiso-C17) + Diphosphate in the cytosol. anteisoheptadecanoyl-phosphatidate cytidylyltransferase (EC 2.7.7.41), encoded by SPAR92_RS04595. MetaNetX MNXR80502.
- CDP-1,2-dianteisoheptadecanoylglycerol (14-methyl-hexadecanoyl, anteiso-C17) + Glycerol 3-phosphate → CMP + H+ + Phosphatidylglycerophosphate (14-methyl-hexadecanoyl, anteiso-C17) in the cytosol. anteisoheptadecanoyl-CDPdiacylglycerolsn-glycerol-3-phosphate 3-phosphatidyltransferase (EC 2.7.8.5), encoded by SPAR92_RS14065. MetaNetX MNXR28717.
- H2O + Phosphatidylglycerophosphate (14-methyl-hexadecanoyl, anteiso-C17) → Phosphatidylglycerol (14-methyl-hexadecanoyl, anteiso-C17) + phosphate in the cytosol. anteisoheptadecanoyl-Phosphatidylglycerophosphate phosphohydrolase (EC 3.1.3.27), encoded by SPAR92_RS12400. MetaNetX MNXR28723.
- CDP-1,2-dianteisoheptadecanoylglycerol (14-methyl-hexadecanoyl, anteiso-C17) + L-serine → CMP + H+ + Phosphatidylserine (14-methyl-hexadecanoyl, anteiso-C17) in the cytosol. anteisoheptadecanoyl-CDPdiacylglycerol-serine O-phosphatidyltransferase (EC 2.7.8.8), no gene assigned. MetaNetX MNXR28684.
- H+ + Phosphatidylserine (14-methyl-hexadecanoyl, anteiso-C17) → CO2 + Phosphatidylethanolamine (14-methyl-hexadecanoyl, anteiso-C17) in the cytosol. anteisoheptadecanoyl-phosphatidylserine decarboxylase (EC 4.1.1.65), no gene assigned. MetaNetX MNXR28690.
- H2O + 1,2-dianteisoheptadecanoyl-sn-glycerol 3-phosphate (14-methyl-hexadecanoyl, anteiso-C17) → 1,2-Dianteisoheptadecanoyl-sn-glycerol + phosphate in the cytosol. anteisoheptadecanoyl-phosphatidic acid phosphatase (EC 3.1.3.4), no gene assigned. MetaNetX MNXR28696.
- 1,2-Dianteisoheptadecanoyl-sn-glycerol + UDPglucose ⇌ H+ + Monoglucosyl-1,2 dianteisoheptadecanoylglycerol + UDP in the cytosol. anteisoheptadecanoyl-UDP-glucosyltransferase (monoglucosyl), no gene assigned. MetaNetX MNXR80529.
- Monoglucosyl-1,2 dianteisoheptadecanoylglycerol + UDPglucose ⇌ Diglucosyl-1,2 dianteisoheptadecanoylglycerol + H+ + UDP in the cytosol. anteisoheptadecanoyl-UDP-glucosyltransferase (diglucosyl), no gene assigned. MetaNetX MNXR80520.
- 1,2-Dianteisoheptadecanoyl-sn-glycerol + ATP → ADP + H+ + 1,2-dianteisoheptadecanoyl-sn-glycerol 3-phosphate (14-methyl-hexadecanoyl, anteiso-C17) in the cytosol. anteisoheptadecanoyl-Diacylglycerol kinase (EC 2.7.1.107), encoded by SPAR92_RS07905. MetaNetX MNXR28711.
- Glycerol 3-phosphate + H+ + fa6coa,Iso-C16:0 CoA Isohexadecanoyl-CoA → 1-isohexadecanoyl-sn-glycerol 3-phosphate (14-methyl-pentadecanoyl, iso-C16) + CoA in the cytosol. isohexadecanoyl-glycerol-3-phosphate O-acyltransferase (EC 2.3.1.15), encoded by SPAR92_RS07295 and SPAR92_RS03535. MetaNetX MNXR28667.
- Glycerol 3-phosphate + fa11coa, Iso-C17:0 CoA Isoheptadecanoyl-CoA → 1-isoheptadecanoyl-sn-glycerol 3-phosphate (15-methyl-hexadecanoyl, iso-C17) + CoA in the cytosol. isoheptadecanoyl-glycerol-3-phosphate O-acyltransferase (EC 2.3.1.15), encoded by SPAR92_RS03535 and SPAR92_RS07295. MetaNetX MNXR28662.
- CTP + Glycerol 3-phosphate + H+ → CDPglycerol + Diphosphate in the cytosol. glycerol-3-phosphate cytidylyltransferase (EC 2.7.7.39), no gene assigned. MetaNetX MNXR99874.
- Glycerol 3-phosphate + NAD+ ⇌ Dihydroxyacetone phosphate + H+ + NADH in the cytosol. Glycerol-3-Phosphate Dehydrogenase (NAD) (EC 1.1.1.94), encoded by SPAR92_RS13415. MetaNetX MNXR2438.
- Glycerol 3-phosphate + NADP+ → Dihydroxyacetone phosphate + H+ + NADPH in the cytosol. glycerol-3-phosphate dehydrogenase (NADP) (EC 1.1.1.94), encoded by SPAR92_RS13415. Rhea 11099; KEGG R00844; MetaNetX MNXR99877.
- Glycerol 3-phosphate + O2 → Dihydroxyacetone phosphate + Hydrogen peroxide in the cytosol. glycerol 3 phosphate oxidase (EC 1.1.3.21), encoded by SPAR92_RS13885. MetaNetX MNXR14674.
- CDP-1,2-didodecanoylglycerol + Glycerol 3-phosphate → CMP + H+ + Phosphatidylglycerophosphate (didodecanoyl, n-C12:0) in the cytosol. Phosphatidylglycerol synthase (n-C12:0) (EC 2.7.8.5), encoded by SPAR92_RS14065. MetaNetX MNXR69692.
- H2O + Phosphatidylglycerophosphate (didodecanoyl, n-C12:0) → Phosphatidylglycerol (didodecanoyl, n-C12:0) + phosphate in the cytosol. phosphatidylglycerol phosphate phosphatase (n-C14:0) (EC 3.1.3.27), encoded by SPAR92_RS12400. MetaNetX MNXR69680.
- CDP-1,2-ditetradecanoylglycerol + Glycerol 3-phosphate → CMP + H+ + Phosphatidylglycerophosphate (ditetradecanoyl, n-C14:0) in the cytosol. Phosphatidylglycerol synthase (n-C14:0) (EC 2.7.8.5), encoded by SPAR92_RS14065. MetaNetX MNXR69693.
- H2O + Phosphatidylglycerophosphate (ditetradecanoyl, n-C14:0) → Phosphatidylglycerol (ditetradecanoyl, n-C14:0) + phosphate in the cytosol. phosphatidylglycerol phosphate phosphatase (n-C14:0) (EC 3.1.3.27), encoded by SPAR92_RS12400. MetaNetX MNXR94243.
- CDP-1,2-ditetradec-7-enoylglycerol + Glycerol 3-phosphate → CMP + H+ + Phosphatidylglycerophosphate (ditetradec-7-enoyl, n-C14:1) in the cytosol. Phosphatidylglycerol synthase (n-C14:1) (EC 2.7.8.5), encoded by SPAR92_RS14065. MetaNetX MNXR69694.
- H2O + Phosphatidylglycerophosphate (ditetradec-7-enoyl, n-C14:1) → Phosphatidylglycerol (ditetradec-7-enoyl, n-C14:1) + phosphate in the cytosol. phosphatidylglycerol phosphate phosphatase (n-C14:1) (EC 3.1.3.27), encoded by SPAR92_RS12400. MetaNetX MNXR94244.
- CDP-1,2-dihexadecanoylglycerol + Glycerol 3-phosphate → CMP + H+ + Phosphatidylglycerophosphate (dihexadecanoyl, n-C16:0) in the cytosol. Phosphatidylglycerol synthase (n-C16:0) (EC 2.7.8.5), encoded by SPAR92_RS14065. MetaNetX MNXR69695.
- H2O + Phosphatidylglycerophosphate (dihexadecanoyl, n-C16:0) → Phosphatidylglycerol (dihexadecanoyl, n-C16:0) + phosphate in the cytosol. phosphatidylglycerol phosphate phosphatase (n-C16:0) (EC 3.1.3.27), encoded by SPAR92_RS12400. MetaNetX MNXR69683.
- CDP-1,2-dihexadec-9-enoylglycerol + Glycerol 3-phosphate → CMP + H+ + Phosphatidylglycerophosphate (dihexadec-9-enoyl, n-C16:1) in the cytosol. Phosphatidylglycerol synthase (n-C16:1) (EC 2.7.8.5), encoded by SPAR92_RS14065. MetaNetX MNXR69697.
- H2O + Phosphatidylglycerophosphate (dihexadec-9-enoyl, n-C16:1) → Phosphatidylglycerol (dihexadec-9-enoyl, n-C16:1) + phosphate in the cytosol. phosphatidylglycerol phosphate phosphatase (n-C16:1) (EC 3.1.3.27), encoded by SPAR92_RS12400. MetaNetX MNXR69685.
- CDP-1,2-dioctadec-11-enoylglycerol + Glycerol 3-phosphate → CMP + H+ + Phosphatidylglycerophosphate (dioctadec-11-enoyl, n-C18:1) in the cytosol. Phosphatidylglycerol synthase (n-C18:1) (EC 2.7.8.5), encoded by SPAR92_RS14065. MetaNetX MNXR69699.
- H2O + Phosphatidylglycerophosphate (dioctadec-11-enoyl, n-C18:1) → Phosphatidylglycerol (dioctadec-11-enoyl, n-C18:1) + phosphate in the cytosol. phosphatidylglycerol phosphate phosphatase (n-C18:1) (EC 3.1.3.27), encoded by SPAR92_RS12400. MetaNetX MNXR69687.
- CDP-1,2-dianteisopentadecanoylglycerol (12-methyl-tetradecanoyl, anteiso-C15) + Glycerol 3-phosphate → CMP + H+ + Phosphatidylglycerophosphate (12-methyl-tetradecanoyl, anteiso-C15) in the cytosol. anteisopentadecanoyl-CDPdiacylglycerolsn-glycerol-3-phosphate 3-phosphatidyltransferase (EC 2.7.8.5), encoded by SPAR92_RS14065. MetaNetX MNXR28720.
- H2O + Phosphatidylglycerophosphate (12-methyl-tetradecanoyl, anteiso-C15) → Phosphatidylglycerol (12-methyl-tetradecanoyl, anteiso-C15) + phosphate in the cytosol. anteisopentadecanoyl-Phosphatidylglycerophosphate phosphohydrolase (EC 3.1.3.27), encoded by SPAR92_RS12400. MetaNetX MNXR28726.
- CDP-1,2-diisotetradecanoylglycerol (12-methyl-tridecanoyl, iso-C14) + Glycerol 3-phosphate → CMP + H+ + Phosphatidylglycerophosphate (12-methyltridecanoyl, iso-C14) in the cytosol. isotetradecanoyl-CDPdiacylglycerolsn-glycerol-3-phosphate 3-phosphatidyltransferase (EC 2.7.8.5), encoded by SPAR92_RS14065. MetaNetX MNXR28718.
- H2O + Phosphatidylglycerophosphate (12-methyltridecanoyl, iso-C14) → Phosphatidylglycerol (12-methyltridecanoyl, iso-C14) + phosphate in the cytosol. isotetradecanoyl-Phosphatidylglycerophosphate phosphohydrolase (EC 3.1.3.27), encoded by SPAR92_RS12400. MetaNetX MNXR28724.
- CDP-1,2-diisopentadecanoylglycerol (13-methyl-tetradecanoyl, iso-C15) + Glycerol 3-phosphate → CMP + H+ + Phosphatidylglycerophosphate (13-methyltetradecanoyl, iso-C15) in the cytosol. isopentadecanoyl-CDPdiacylglycerolsn-glycerol-3-phosphate 3-phosphatidyltransferase (EC 2.7.8.5), encoded by SPAR92_RS14065. MetaNetX MNXR28719.
- H2O + Phosphatidylglycerophosphate (13-methyltetradecanoyl, iso-C15) → Phosphatidylglycerol (13-methyltetradecanoyl, iso-C15) + phosphate in the cytosol. isopentadecanoyl-Phosphatidylglycerophosphate phosphohydrolase (EC 3.1.3.27), encoded by SPAR92_RS12400. MetaNetX MNXR28725.
- CDP-1,2-diisohexadecanoylglycerol (14-methyl-pentadecanoyl, iso-C16) + Glycerol 3-phosphate → CMP + H+ + Phosphatidylglycerophosphate (14-methylpentadecanoyl, iso-C16) in the cytosol. isohexadecanoyl-CDPdiacylglycerolsn-glycerol-3-phosphate 3-phosphatidyltransferase (EC 2.7.8.5), encoded by SPAR92_RS14065. MetaNetX MNXR28721.
- H2O + Phosphatidylglycerophosphate (14-methylpentadecanoyl, iso-C16) → Phosphatidylglycerol (14-methylpentadecanoyl, iso-C16) + phosphate in the cytosol. isohexadecanoyl-Phosphatidylglycerophosphate phosphohydrolase (EC 3.1.3.27), encoded by SPAR92_RS12400. MetaNetX MNXR28727.
- CDP-1,2-diisoheptadecanoylglycerol (15-methyl-hexadecanoyl, iso-C17) + L-serine → CMP + H+ + Phosphatidylserine (15-methyl-hexadecanoyl, iso-C17) in the cytosol. isoheptadecanoyl-CDPdiacylglycerol-serine O-phosphatidyltransferase (EC 2.7.8.8), no gene assigned. MetaNetX MNXR28683.
- H+ + Phosphatidylserine (15-methyl-hexadecanoyl, iso-C17) → CO2 + Phosphatidylethanolamine (15-methyl-hexadecanoyl, iso-C17) in the cytosol. isoheptadecanoyl-phosphatidylserine decarboxylase (EC 4.1.1.65), no gene assigned. MetaNetX MNXR28689.
- H2O + 1,2-diisoheptadecanoyl-sn-glycerol 3-phosphate (15-methyl-hexadecanoyl, iso-C17) → 1,2-Diisoheptadecanoyl-sn-glycerol + phosphate in the cytosol. isoheptadecanoyl-phosphatidic acid phosphatase (EC 3.1.3.4), no gene assigned. MetaNetX MNXR28695.
- 1,2-Diisoheptadecanoyl-sn-glycerol + ATP → ADP + H+ + 1,2-diisoheptadecanoyl-sn-glycerol 3-phosphate (15-methyl-hexadecanoyl, iso-C17) in the cytosol. isoheptadecanoyl-Diacylglycerol kinase (EC 2.7.1.107), encoded by SPAR92_RS07905. MetaNetX MNXR28710.
- Acetyl-CoA + H2O + 2,3,4,5-Tetrahydrodipicolinate ⇌ N Acetyl L 2 amino 6 oxopimelate + CoA in the cytosol. apolipoprotein N acyl transferase (EC 2.3.1.-), encoded by 760833.3.25.peg. MetaNetX MNXR7835.
- 1,2-Diacyl-sn-glycerol (didodecanoyl, n-C12:0) + ATP → ADP + H+ + 1,2-didodecanoyl-sn-glycerol 3-phosphate in the cytosol. diacylglycerol kinase (n-C12:0) (EC 2.7.1.107), encoded by SPAR92_RS07905. MetaNetX MNXR94179.
- CTP + H+ + 1,2-didodecanoyl-sn-glycerol 3-phosphate → CDP-1,2-didodecanoylglycerol + Diphosphate in the cytosol. CDP-diacylglycerol synthetase (n-C12:0) (EC 2.7.7.41), encoded by SPAR92_RS04595. MetaNetX MNXR68647.
- 1,2-Diacyl-sn-glycerol (ditetradecanoyl, n-C14:0) + ATP → ADP + H+ + 1,2-ditetradecanoyl-sn-glycerol 3-phosphate in the cytosol. diacylglycerol kinase (n-C14:0) (EC 2.7.1.107), encoded by SPAR92_RS07905. MetaNetX MNXR94180.
- CTP + H+ + 1,2-ditetradecanoyl-sn-glycerol 3-phosphate → CDP-1,2-ditetradecanoylglycerol + Diphosphate in the cytosol. CDP-diacylglycerol synthetase (n-C14:0) (EC 2.7.7.41), encoded by SPAR92_RS04595. MetaNetX MNXR82152.
- 1,2-Diacyl-sn-glycerol (ditetradec-7-enoyl, n-C14:1) + ATP → ADP + H+ + 1,2-ditetradec-7-enoyl-sn-glycerol 3-phosphate in the cytosol. diacylglycerol kinase (n-C14:1) (EC 2.7.1.107), encoded by SPAR92_RS07905. MetaNetX MNXR94181.
- CTP + H+ + 1,2-ditetradec-7-enoyl-sn-glycerol 3-phosphate → CDP-1,2-ditetradec-7-enoylglycerol + Diphosphate in the cytosol. CDP-diacylglycerol synthetase (n-C14:1) (EC 2.7.7.41), encoded by SPAR92_RS04595. MetaNetX MNXR68649.
- 1,2-Diacyl-sn-glycerol (dihexadecanoyl, n-C16:0) + ATP → ADP + H+ + 1,2-dihexadecanoyl-sn-glycerol 3-phosphate in the cytosol. diacylglycerol kinase (n-C16:0) (EC 2.7.1.107), encoded by SPAR92_RS07905. MetaNetX MNXR82117.
- CTP + H+ + 1,2-dihexadecanoyl-sn-glycerol 3-phosphate → CDP-1,2-dihexadecanoylglycerol + Diphosphate in the cytosol. CDP-diacylglycerol synthetase (n-C16:0) (EC 2.7.7.41), encoded by SPAR92_RS04595. MetaNetX MNXR82153.
- 1,2-Diacyl-sn-glycerol (dihexadec-9-enoyl, n-C16:1) + ATP → ADP + H+ + 1,2-dihexadec-9-enoyl-sn-glycerol 3-phosphate in the cytosol. diacylglycerol kinase (n-C16:1) (EC 2.7.1.107), encoded by SPAR92_RS07905. MetaNetX MNXR94182.
- CTP + H+ + 1,2-dihexadec-9-enoyl-sn-glycerol 3-phosphate → CDP-1,2-dihexadec-9-enoylglycerol + Diphosphate in the cytosol. CDP-diacylglycerol synthetase (n-C16:1) (EC 2.7.7.41), encoded by SPAR92_RS04595. MetaNetX MNXR68652.
- 1,2-Diacyl-sn-glycerol (dioctadec-11-enoyl, n-C18:1) + ATP → ADP + H+ + 1,2-dioctadec-11-enoyl-sn-glycerol 3-phosphate in the cytosol. diacylglycerol kinase (n-C18:1) (EC 2.7.1.107), encoded by SPAR92_RS07905. MetaNetX MNXR94184.
- CTP + H+ + 1,2-dioctadec-11-enoyl-sn-glycerol 3-phosphate → CDP-1,2-dioctadec-11-enoylglycerol + Diphosphate in the cytosol. CDP-diacylglycerol synthetase (n-C18:1) (EC 2.7.7.41), encoded by SPAR92_RS04595. MetaNetX MNXR68654.
- sn-Glycero-3-phosphocholine + H2O → Choline + Glycerol 3-phosphate + H+ in the cytosol. Glycerophosphodiester Phosphodiesterase (Glycerophosphocholine) (EC 3.1.4.2, 3.1.4.46), encoded by SPAR92_RS08020. Rhea 16064; KEGG R01030; MetaNetX MNXR100410.
- sn-Glycero-3-phosphoethanolamine + H2O → Ethanolamine + Glycerol 3-phosphate + H+ in the cytosol. Glycerophosphodiester phosphodiesterase (Glycerophosphoethanolamine) (EC 3.1.4.46), encoded by SPAR92_RS08020. MetaNetX MNXR2803.
- Glycerophosphoglycerol + H2O → Glycerol 3-phosphate + Glycerol + H+ in the cytosol. Glycerophosphodiester phosphodiesterase (Glycerophosphoglycerol) (EC 3.1.4.46), encoded by SPAR92_RS08020. MetaNetX MNXR69183.
- 1,2-Dianteisopentadecanoyl-sn-glycerol + ATP → ADP + H+ + 1,2-dianteisopentadecanoyl-sn-glycerol 3-phosphate (12-methyl-tetradecanoyl, anteiso-C15) in the cytosol. anteisopentadecanoyl-Diacylglycerol kinase (EC 2.7.1.107), encoded by SPAR92_RS07905. MetaNetX MNXR28714.
- CTP + H+ + 1,2-dianteisopentadecanoyl-sn-glycerol 3-phosphate (12-methyl-tetradecanoyl, anteiso-C15) → CDP-1,2-dianteisopentadecanoylglycerol (12-methyl-tetradecanoyl, anteiso-C15) + Diphosphate in the cytosol. anteisopentadecanoyl-phosphatidate cytidylyltransferase (EC 2.7.7.41), encoded by SPAR92_RS04595. MetaNetX MNXR80505.
- 1,2-Diisohexadecanoyl-sn-glycerol + ATP → ADP + H+ + 1,2-diisohexadecanoyl-sn-glycerol 3-phosphate (14-methyl-pentadecanoyl, iso-C16) in the cytosol. isohexadecanoyl-Diacylglycerol kinase (EC 2.7.1.107), encoded by SPAR92_RS07905. MetaNetX MNXR28715.
- CTP + H+ + 1,2-diisohexadecanoyl-sn-glycerol 3-phosphate (14-methyl-pentadecanoyl, iso-C16) → CDP-1,2-diisohexadecanoylglycerol (14-methyl-pentadecanoyl, iso-C16) + Diphosphate in the cytosol. isohexadecanoyl-phosphatidate cytidylyltransferase (EC 2.7.7.41), encoded by SPAR92_RS04595. MetaNetX MNXR80506.
- 1,2-Diisopentadecanoyl-sn-glycerol + ATP → ADP + H+ + 1,2-diisopentadecanoyl-sn-glycerol 3-phosphate (13-methyl-tetradecanoyl, iso-C15) in the cytosol. isopentadecanoyl-Diacylglycerol kinase (EC 2.7.1.107), encoded by SPAR92_RS07905. MetaNetX MNXR28713.
- CTP + H+ + 1,2-diisopentadecanoyl-sn-glycerol 3-phosphate (13-methyl-tetradecanoyl, iso-C15) → CDP-1,2-diisopentadecanoylglycerol (13-methyl-tetradecanoyl, iso-C15) + Diphosphate in the cytosol. isopentadecanoyl-phosphatidate cytidylyltransferase (EC 2.7.7.41), encoded by SPAR92_RS04595. MetaNetX MNXR80504.
- 1,2-Diisotetradecanoyl-sn-glycerol + ATP → ADP + H+ + 1,2-diisotetradecanoyl-sn-glycerol 3-phosphate (12-methyl-tridecanoyl, iso-C14) in the cytosol. isotetradecanoyl-Diacylglycerol kinase (EC 2.7.1.107), encoded by SPAR92_RS07905. MetaNetX MNXR28712.
- CTP + H+ + 1,2-diisotetradecanoyl-sn-glycerol 3-phosphate (12-methyl-tridecanoyl, iso-C14) → CDP-1,2-diisotetradecanoylglycerol (12-methyl-tridecanoyl, iso-C14) + Diphosphate in the cytosol. isotetradecanoyl-phosphatidate cytidylyltransferase (EC 2.7.7.41), encoded by SPAR92_RS04595. MetaNetX MNXR80503.